1262803.0 (lanl/friendlyNets): genome-scale metabolic model of Clostridium sp. CAG:413
File 1262803.0.xml in the GitHub repository lanl/friendlyNets.

The model has 785 reactions, 789 metabolites and 478 genes. Metabolites by compartment: cytosol 714, extracellular space 75.
The model file names no subsystems; reactions are grouped by the subsystem or pathway that their identifiers have in BiGG, VMH, KEGG or MetaCyc, so a group may be only a fragment of its pathway.

Subsystems (reactions, genes):
- Reactions with no subsystem: 176, 168
- Transport: 86, 49
- Exchange and demand reactions: 78, 0
- Purine metabolism: 52, 29
- Pyrimidine metabolism: 51, 31
- Glycine, serine and threonine metabolism: 14, 16
- Porphyrin and chlorophyll metabolism: 14, 2
- Glycolysis / Gluconeogenesis: 13, 14
- Cysteine and methionine metabolism: 12, 8
- Pentose phosphate pathway: 12, 14
- Folate biosynthesis: 11, 7
- Pentose and glucuronate interconversions: 11, 9
- Phenylalanine, tyrosine and tryptophan biosynthesis: 11, 8
- Lysine biosynthesis: 11, 8
- Terpenoid backbone biosynthesis: 11, 5
- Amino sugar and nucleotide sugar metabolism: 11, 8
- Ubiquinone and other terpenoid-quinone biosynthesis: 11, 1
- Arginine and proline metabolism: 10, 11
- Alanine, aspartate and glutamate metabolism: 10, 16
- Nicotinate and nicotinamide metabolism: 10, 7
- Fructose and mannose metabolism: 9, 9
- One carbon pool by folate: 9, 6
- Galactose metabolism: 8, 12
- Starch and sucrose metabolism: 7, 10
- Propanoate metabolism: 7, 9
- Citrate cycle (TCA cycle): 7, 9
- Peptidoglycan biosynthesis: 6, 4
- Pantothenate and CoA biosynthesis: 6, 3
- Vitamin B6 metabolism: 6, 4
- Streptomycin biosynthesis: 5, 12
- Pyruvate metabolism: 5, 6
- Inositol phosphate metabolism: 4, 4
- Biotin metabolism: 4, 1
- superpathway of chorismate metabolism: 4, 1
- Glycerophospholipid metabolism: 3, 2
- Valine, leucine and isoleucine degradation: 3, 1
- D-Alanine metabolism: 3, 4
- Fatty acid biosynthesis: 3, 7
- Lipopolysaccharide biosynthesis: 3, 2
- Sulfur metabolism: 3, 1
- ubiquinol-8 biosynthesis (eukaryotic): 3, 0
- Lysine degradation: 2, 1
- Methane metabolism: 2, 2
- Valine, leucine and isoleucine biosynthesis: 2, 1
- Phenylalanine metabolism: 2, 4
- Riboflavin metabolism: 2, 1
- Carbon fixation in photosynthetic organisms: 2, 6
- Glyoxylate and dicarboxylate metabolism: 2, 4
- D-Glutamine and D-glutamate metabolism: 2, 2
- Glutathione metabolism: 2, 2
- Thiamine metabolism: 2, 2
- Tryptophan metabolism: 2, 1
- Glycerolipid metabolism: 2, 4
- long-chain fatty acid activation: 2, 6
- Nitrogen metabolism: 2, 0
- glycine betaine biosynthesis IV (from glycine): 2, 0
- L-methionine biosynthesis I: 2, 0
- sulfide oxidation III (persulfide dioxygenase): 2, 0
- Biosynthesis of siderophore group nonribosomal peptides: 1, 1
- S-adenosyl-L-methionine cycle I: 1, 1
- (aminomethyl)phosphonate degradation: 1, 2
- D-arabinose degradation II: 1, 1
- Taurine and hypotaurine metabolism: 1, 1
- Histidine metabolism: 1, 1
- L-lysine biosynthesis I: 1, 1
- Aminoacyl-tRNA biosynthesis: 1, 1
- rubber biosynthesis: 1, 1
- heterolactic fermentation: 1, 1
- Butanoate metabolism: 1, 6
- superpathway of methylglyoxal degradation: 1, 1
- Aminobenzoate degradation: 1, 2
- 9-decynoate biosynthesis: 1, 1
- sedoheptulose bisphosphate bypass: 1, 1
- molybdenum cofactor biosynthesis: 1, 1
- methylerythritol phosphate pathway I: 1, 2
- superpathway of fucose and rhamnose degradation: 1, 1
- glycogen degradation I: 1, 1
- L-lysine degradation VII: 1, 0
- poly(ribitol phosphate) wall teichoic acid biosynthesis I (B. subtilis): 1, 0
- enterobacterial common antigen biosynthesis: 1, 0
- trehalose biosynthesis I: 1, 0
- pyridoxal 5'-phosphate biosynthesis II: 1, 0
- Tyrosine metabolism: 1, 0
- L-cysteine degradation II: 1, 0
- sulfur oxidation II (Fe+3-dependent): 1, 0
- ATP biosynthesis: 1, 0

Biomass reaction biomass: 0.00719528 Siroheme + 0.00719528 Calomide + 0.00719528 Mn2+ + 0.0544956 L-Tryptophan + 0.0251172 Phosphatidylglycerol dioctadecanoyl + 0.00309563 Stearoyllipoteichoic acid (n=24), linked, unsubstituted + 0.00719528 Sulfate + 0.00309563 Stearoyllipoteichoic acid (n=24), linked, glucose substituted + 0.0251172 phosphatidylethanolamine dioctadecanoyl + 0.00719528 Heme + 0.0251172 Stearoylcardiolipin (B. subtilis) + 0.00309563 Stearoyllipoteichoic acid (n=24), linked, N-acetyl-D-glucosamine + 0.00309563 tcam + 0.00719528 Ca2+ + 0.00719528 GSH + 0.00719528 Menaquinone 8 + 0.00309563 Stearoyllipoteichoic acid (n=24), linked, D-alanine substituted + 0.00719528 Cl- + 0.00719528 5-Methyltetrahydrofolate + 0.00719528 2-Demethylmenaquinone 8 + 0.0116907 dGTP + 0.00719528 S-Adenosyl-L-methionine + 0.409331 Glycine + 0.176189 L-Phenylalanine + RNA transcription + Protein biosynthesis + 0.161028 L-Proline + 0.00719528 Tetrahydrofolate + 0.00719528 FAD + 0.0151845 TTP + 0.0424026 GTP + 0.00309563 glycerol teichoic acid (n=45), linked, unsubstituted + 0.11104 L-Tyrosine + 0.186842 L-Threonine + 0.267561 L-Alanine + 0.0261242 CTP + 0.261005 L-Glutamine + 41.2914 ATP + 0.00719528 NADP + 0.056954 L-Cysteine + 0.00719528 Fe2+ + 0.00719528 BIOT + 0.193398 L-Arginine + 0.00719528 Putrescine + 0.34746 L-Leucine + 0.00719528 UDP-N-acetylglucosamine + 0.00719528 CoA + 0.00719528 ACP + 0.00719528 Spermidine + 0.148326 L-Aspartate + 0.00719528 TPP + 0.00309563 glycerol teichoic acid (n=45), linked, D-ala substituted + 0.00719528 Mg + 0.00309563 Bactoprenyl diphosphate + 0.00719528 NAD + DNA replication + 0.261005 L-Glutamate + 0.00309563 Peptidoglycan polymer (n subunits) + 0.0151845 dATP + 0.00719528 FMN + 0.00719528 K+ + 0.216753 L-Serine + 0.00719528 Zn2+ + 0.307716 L-Valine + 0.148326 L-Asparagine + 41.257 H+ + 0.0819482 L-Histidine + 0.113498 L-Methionine + 0.0116907 dCTP + 0.00719528 Riboflavin + 0.270429 L-Isoleucine + 0.0282247 UTP + 0.00719528 fe3 + 0.323695 L-Lysine + 0.00719528 10-Formyltetrahydrofolate + 0.00309563 glycerol teichoic acid (n=45), linked, glucose substituted + 0.00719528 Ubiquinone-8 + 0.00719528 Co2+ + 0.00719528 Cu2+ + 0.00719528 Pyridoxal phosphate => 0.00719528 Cobinamide + 0.00719528 apo-ACP + 0.00719528 Dimethylbenzimidazole + Biomass + 41.2498 Phosphate + 41.257 ADP + 0.0123825 Peptidoglycan polymer (n-1 subunits) + 45.354 H2O + 0.184897 PPi